A KEGG organism pathway
Organism: Pseudoxanthomonas daejeonensis (Prokaryotes > Bacteria > other Gammaproteobacteria > Pseudoxanthomonas)
Genes are placed on KEGG's reference pathway by orthology. The organism may not use every step.
Only part of this genome's gene assignments is listed here. (part 2 of 7)

Reaction sequence 7:
5) 3-Methyl-2-oxobutanoic acid <=> L-Valine. L-Valine + 2-Oxoglutarate <=> 3-Methyl-2-oxobutanoic acid + L-Glutamate (R01214, EC 2.6.1.42). Catalysed by branched-chain amino acid aminotransferase: MNQ95_01805, MNQ95_03500.
6) New starting compound: 2-Oxobutanoate <=> (S)-2-Aceto-2-hydroxybutanoate. Pyruvate + 2-Oxobutanoate <=> (S)-2-Aceto-2-hydroxybutanoate + CO2 (R08648, EC 2.2.1.6). Catalysed by acetolactate synthase I/II/III large subunit: ilvG; acetolactate synthase II small subunit: MNQ95_03890.
7) (S)-2-Aceto-2-hydroxybutanoate <=> (R)-3-Hydroxy-3-methyl-2-oxopentanoate (R05069, EC 1.1.1.86). Catalysed by ketol-acid reductoisomerase: ilvC.
8) (R)-3-Hydroxy-3-methyl-2-oxopentanoate => (R)-2,3-Dihydroxy-3-methylpentanoate. (R)-2,3-Dihydroxy-3-methylpentanoate + NADP+ <=> (R)-3-Hydroxy-3-methyl-2-oxopentanoate + NADPH + H+ (R05068, EC 1.1.1.86). Catalysed by ketol-acid reductoisomerase: ilvC.
9) (R)-2,3-Dihydroxy-3-methylpentanoate <=> (S)-3-Methyl-2-oxopentanoic acid. (R)-2,3-Dihydroxy-3-methylpentanoate <=> (S)-3-Methyl-2-oxopentanoic acid + H2O (R05070, EC 4.2.1.9). Catalysed by dihydroxy-acid dehydratase: ilvD.
10) (S)-3-Methyl-2-oxopentanoic acid <=> L-Isoleucine. L-Isoleucine + 2-Oxoglutarate <=> (S)-3-Methyl-2-oxopentanoic acid + L-Glutamate (R02199, EC 2.6.1.42). Catalysed by branched-chain amino acid aminotransferase: MNQ95_01805, MNQ95_03500.

Reaction sequence 8:
1) 5-Phospho-alpha-D-ribose 1-diphosphate <=> 1-(5-Phospho-D-ribosyl)-ATP. 1-(5-Phospho-D-ribosyl)-ATP + Diphosphate <=> ATP + 5-Phospho-alpha-D-ribose 1-diphosphate (R01071, EC 2.4.2.17). Catalysed by ATP phosphoribosyltransferase: hisG (MNQ95_12845).
2) 1-(5-Phospho-D-ribosyl)-ATP <=> Phosphoribosyl-AMP. 1-(5-Phospho-D-ribosyl)-ATP + H2O <=> Phosphoribosyl-AMP + Diphosphate (R04035, EC 3.6.1.31). Catalysed by phosphoribosyl-AMP cyclohydrolase / phosphoribosyl-ATP pyrophosphohydrolase: hisIE (MNQ95_12880).
3) Phosphoribosyl-AMP <=> 5-(5-Phospho-D-ribosylaminoformimino)-1-(5-phosphoribosyl)-imidazole-4-carboxamide. Phosphoribosyl-AMP + H2O <=> 5-(5-Phospho-D-ribosylaminoformimino)-1-(5-phosphoribosyl)-imidazole-4-carboxamide (R04037, EC 3.5.4.19). Catalysed by phosphoribosyl-AMP cyclohydrolase / phosphoribosyl-ATP pyrophosphohydrolase: hisIE.
4) 5-(5-Phospho-D-ribosylaminoformimino)-1-(5-phosphoribosyl)-imidazole-4-carboxamide <=> N-(5'-Phospho-D-1'-ribulosylformimino)-5-amino-1-(5''-phospho-D-ribosyl)-4-imidazolecarboxamide (R04640, EC 5.3.1.16). Catalysed by phosphoribosylformimino-5-aminoimidazole carboxamide ribotide isomerase: hisA (MNQ95_12870).
5) N-(5'-Phospho-D-1'-ribulosylformimino)-5-amino-1-(5''-phospho-D-ribosyl)-4-imidazolecarboxamide <=> D-erythro-1-(Imidazol-4-yl)glycerol 3-phosphate. N-(5'-Phospho-D-1'-ribulosylformimino)-5-amino-1-(5''-phospho-D-ribosyl)-4-imidazolecarboxamide + L-Glutamine <=> D-erythro-1-(Imidazol-4-yl)glycerol 3-phosphate + 1-(5'-Phosphoribosyl)-5-amino-4-imidazolecarboxamide + L-Glutamate (R04558, EC 4.3.2.10). Catalysed by imidazole glycerol-phosphate synthase subunit HisF: hisF (MNQ95_12875); imidazole glycerol-phosphate synthase subunit HisH: hisH (MNQ95_12865).
6) D-erythro-1-(Imidazol-4-yl)glycerol 3-phosphate <=> 3-(Imidazol-4-yl)-2-oxopropyl phosphate. D-erythro-1-(Imidazol-4-yl)glycerol 3-phosphate <=> 3-(Imidazol-4-yl)-2-oxopropyl phosphate + H2O (R03457, EC 4.2.1.19). Catalysed by imidazoleglycerol-phosphate dehydratase / histidinol-phosphatase: hisB (MNQ95_12860).
7) 3-(Imidazol-4-yl)-2-oxopropyl phosphate <=> L-Histidinol phosphate. L-Histidinol phosphate + 2-Oxoglutarate <=> 3-(Imidazol-4-yl)-2-oxopropyl phosphate + L-Glutamate (R03243, EC 2.6.1.9). Catalysed by histidinol-phosphate aminotransferase: hisC (MNQ95_12855), MNQ95_13290.
8) L-Histidinol phosphate <=> L-Histidinol. L-Histidinol phosphate + H2O <=> L-Histidinol + Orthophosphate (R03013, EC 3.1.3.15). Catalysed by imidazoleglycerol-phosphate dehydratase / histidinol-phosphatase: hisB.
9) L-Histidinol <=> L-Histidinal. L-Histidinol + NAD+ <=> L-Histidinal + NADH + H+ (R03012, EC 1.1.1.23). Catalysed by histidinol dehydrogenase: hisD (MNQ95_12850).
10) L-Histidinal <=> L-Histidine. L-Histidinal + H2O + NAD+ <=> L-Histidine + NADH + H+ (R01163, EC 1.1.1.23). Catalysed by histidinol dehydrogenase: hisD.

Reaction sequence 9:
1) alpha-D-Glucose <=> alpha-D-Glucose 6-phosphate. ATP + alpha-D-Glucose <=> ADP + alpha-D-Glucose 6-phosphate (R01786, EC 2.7.1.2). Catalysed by glucokinase: MNQ95_05330, MNQ95_15655.
2) alpha-D-Glucose 6-phosphate <=> D-Fructose 6-phosphate. Reaction R13199 (pgi), as in step 9 of reaction sequence 6.
3) D-Fructose 6-phosphate <=> D-Fructose 1,6-bisphosphate. ATP + D-Fructose 6-phosphate <=> ADP + D-Fructose 1,6-bisphosphate (R00756, EC 2.7.1.11). Catalysed by ATP-dependent phosphofructokinase / diphosphate-dependent phosphofructokinase: MNQ95_03795.
4) D-Fructose 1,6-bisphosphate <=> Glycerone phosphate + D-Glyceraldehyde 3-phosphate (R01068, EC 4.1.2.13). Catalysed by fructose-bisphosphate aldolase, class I: MNQ95_06255, MNQ95_10450.
5) Glycerone phosphate <=> D-Glyceraldehyde 3-phosphate. D-Glyceraldehyde 3-phosphate <=> Glycerone phosphate (R01015, EC 5.3.1.1). Catalysed by triosephosphate isomerase (TIM): tpiA (MNQ95_12695).
6) D-Glyceraldehyde 3-phosphate <=> 3-Phospho-D-glyceroyl phosphate. D-Glyceraldehyde 3-phosphate + Orthophosphate + NAD+ <=> 3-Phospho-D-glyceroyl phosphate + NADH + H+ (R01061, EC 1.2.1.12). Catalysed by glyceraldehyde 3-phosphate dehydrogenase (phosphorylating): gap (MNQ95_02905).
7) 3-Phospho-D-glyceroyl phosphate <=> 3-Phospho-D-glycerate. ATP + 3-Phospho-D-glycerate <=> ADP + 3-Phospho-D-glyceroyl phosphate (R01512, EC 2.7.2.3). Catalysed by phosphoglycerate kinase: MNQ95_02890.
8) 3-Phospho-D-glycerate <=> 2-Phospho-D-glycerate. 2-Phospho-D-glycerate <=> 3-Phospho-D-glycerate (R01518, EC 5.4.2.11). Catalysed by 2,3-bisphosphoglycerate-dependent phosphoglycerate mutase: gpmA (MNQ95_00475).
9) 2-Phospho-D-glycerate <=> Phosphoenolpyruvate. 2-Phospho-D-glycerate <=> Phosphoenolpyruvate + H2O (R00658, EC 4.2.1.11). Catalysed by enolase 1/2/3: eno (MNQ95_11285).
10) Phosphoenolpyruvate <=> Pyruvate. ATP + Pyruvate <=> ADP + Phosphoenolpyruvate (R00200, EC 2.7.1.40). Catalysed by pyruvate kinase: pyk (MNQ95_10445).

Reaction sequence 10:
1) L-Aspartate <=> 4-Phospho-L-aspartate. ATP + L-Aspartate <=> ADP + 4-Phospho-L-aspartate (R00480, EC 2.7.2.4). Catalysed by bifunctional aspartokinase / homoserine dehydrogenase 1: thrA (MNQ95_00130); bifunctional diaminopimelate decarboxylase / aspartate kinase: MNQ95_10935.
2) 4-Phospho-L-aspartate <=> L-Aspartate 4-semialdehyde. L-Aspartate 4-semialdehyde + Orthophosphate + NADP+ <=> 4-Phospho-L-aspartate + NADPH + H+ (R02291, EC 1.2.1.11). Catalysed by aspartate-semialdehyde dehydrogenase: MNQ95_00685.
3) L-Aspartate 4-semialdehyde <=> (2S,4S)-4-Hydroxy-2,3,4,5-tetrahydrodipicolinate. L-Aspartate 4-semialdehyde + Pyruvate <=> (2S,4S)-4-Hydroxy-2,3,4,5-tetrahydrodipicolinate + H2O (R10147, EC 4.3.3.7). Catalysed by 4-hydroxy-tetrahydrodipicolinate synthase: dapA (MNQ95_01550), dapA (MNQ95_11885).
4) (2S,4S)-4-Hydroxy-2,3,4,5-tetrahydrodipicolinate <=> 2,3,4,5-Tetrahydrodipicolinate. 2,3,4,5-Tetrahydrodipicolinate + NAD+ + H2O <=> (2S,4S)-4-Hydroxy-2,3,4,5-tetrahydrodipicolinate + NADH + H+ (R04198, EC 1.17.1.8). Catalysed by 4-hydroxy-tetrahydrodipicolinate reductase: MNQ95_13140. Alternatively: 2,3,4,5-Tetrahydrodipicolinate + NADP+ + H2O <=> (2S,4S)-4-Hydroxy-2,3,4,5-tetrahydrodipicolinate + NADPH + H+ (R04199, EC 1.17.1.8). Catalysed by 4-hydroxy-tetrahydrodipicolinate reductase: MNQ95_13140.
5) 2,3,4,5-Tetrahydrodipicolinate <=> N-Succinyl-2-L-amino-6-oxoheptanedioate. Succinyl-CoA + 2,3,4,5-Tetrahydrodipicolinate + H2O <=> CoA + N-Succinyl-2-L-amino-6-oxoheptanedioate (R04365, EC 2.3.1.117). Catalysed by 2,3,4,5-tetrahydropyridine-2,6-dicarboxylate N-succinyltransferase: dapD (MNQ95_11400).
6) N-Succinyl-2-L-amino-6-oxoheptanedioate <=> N-Succinyl-LL-2,6-diaminoheptanedioate. N-Succinyl-LL-2,6-diaminoheptanedioate + 2-Oxoglutarate <=> N-Succinyl-2-L-amino-6-oxoheptanedioate + L-Glutamate (R04475, EC 2.6.1.17). Catalysed by acetylornithine/N-succinyldiaminopimelate aminotransferase: MNQ95_03760.
7) N-Succinyl-LL-2,6-diaminoheptanedioate <=> LL-2,6-Diaminoheptanedioate. N-Succinyl-LL-2,6-diaminoheptanedioate + H2O <=> Succinate + LL-2,6-Diaminoheptanedioate (R02734, EC 3.5.1.18). Catalysed by succinyl-diaminopimelate desuccinylase: dapE (MNQ95_11410).
8) LL-2,6-Diaminoheptanedioate <=> meso-2,6-Diaminoheptanedioate (R02735, EC 5.1.1.7). Catalysed by diaminopimelate epimerase: dapF (MNQ95_05095).
9) meso-2,6-Diaminoheptanedioate <=> L-Lysine. meso-2,6-Diaminoheptanedioate <=> L-Lysine + CO2 (R00451, EC 4.1.1.20). Catalysed by bifunctional diaminopimelate decarboxylase / aspartate kinase: MNQ95_10935.

Reaction sequence 11 (genes listed for only part of it):
1) L-Glutamate <=> L-Glutamyl-tRNA(Glu). tRNA(Glu) + L-Glutamate + ATP <=> L-Glutamyl-tRNA(Glu) + Diphosphate + AMP (R05578, EC 6.1.1.17). Catalysed by glutamyl-tRNA synthetase: gltX (MNQ95_02220).
2) L-Glutamyl-tRNA(Glu) <=> (S)-4-Amino-5-oxopentanoate. L-Glutamyl-tRNA(Glu) + NADPH + H+ <=> (S)-4-Amino-5-oxopentanoate + tRNA(Glu) + NADP+ (R04109, EC 1.2.1.70). Catalysed by glutamyl-tRNA reductase: hemA (MNQ95_02720).
3) (S)-4-Amino-5-oxopentanoate <=> 5-Aminolevulinate. 5-Aminolevulinate <=> (S)-4-Amino-5-oxopentanoate (R02272, EC 5.4.3.8). Catalysed by glutamate-1-semialdehyde 2,1-aminomutase: hemL (MNQ95_03745).
4) 5-Aminolevulinate <=> Porphobilinogen. 2 5-Aminolevulinate <=> Porphobilinogen + 2 H2O (R00036, EC 4.2.1.24). Catalysed by porphobilinogen synthase: hemB (MNQ95_07690).
5) Porphobilinogen <=> Hydroxymethylbilane. 4 Porphobilinogen + H2O <=> Hydroxymethylbilane + 4 Ammonia (R00084, EC 2.5.1.61). Catalysed by hydroxymethylbilane synthase: hemC (MNQ95_05135).
6) Hydroxymethylbilane <=> Uroporphyrinogen III. Hydroxymethylbilane <=> Uroporphyrinogen III + H2O (R03165, EC 4.2.1.75). Catalysed by uroporphyrinogen-III synthase: MNQ95_06025.
7) Uroporphyrinogen III <=> Coproporphyrinogen III. Uroporphyrinogen III <=> Coproporphyrinogen III + 4 CO2 (R03197, EC 4.1.1.37). Catalysed by uroporphyrinogen decarboxylase: hemE (MNQ95_10710).
8) Coproporphyrinogen III <=> Protoporphyrinogen IX. Coproporphyrinogen III + Oxygen <=> Protoporphyrinogen IX + 2 CO2 + 2 H2O (R03220, EC 1.3.3.3). Catalysed by coproporphyrinogen III oxidase: hemF (MNQ95_07780). Alternatively: Coproporphyrinogen III + 2 S-Adenosyl-L-methionine <=> Protoporphyrinogen IX + 2 CO2 + 2 L-Methionine + 2 5'-Deoxyadenosine (R06895, EC 1.3.98.3). Catalysed by oxygen-independent coproporphyrinogen III oxidase: hemN (MNQ95_04305).
9) Protoporphyrinogen IX <=> Protoporphyrin. Reaction R03222 or R09489 or R12605.
10) Protoporphyrin <=> Heme. Protoporphyrin + Fe2+ <=> Heme + 2 H+ (R00310, EC 4.98.1.1). Catalysed by protoporphyrin/coproporphyrin ferrochelatase: hemH (MNQ95_07180).

Reaction sequence 12:
1) GTP <=> 2,5-Diamino-6-(5-phospho-D-ribosylamino)pyrimidin-4(3H)-one. GTP + 4 H2O <=> Formate + 2,5-Diamino-6-(5-phospho-D-ribosylamino)pyrimidin-4(3H)-one + 2 Orthophosphate (R00425, EC 3.5.4.25). Catalysed by 3,4-dihydroxy 2-butanone 4-phosphate synthase / GTP cyclohydrolase II: ribB (MNQ95_10025).
2) 2,5-Diamino-6-(5-phospho-D-ribosylamino)pyrimidin-4(3H)-one <=> 5-Amino-6-(5'-phosphoribosylamino)uracil. 2,5-Diamino-6-(5-phospho-D-ribosylamino)pyrimidin-4(3H)-one + H2O <=> 5-Amino-6-(5'-phosphoribosylamino)uracil + Ammonia (R03459, EC 3.5.4.26). Catalysed by diaminohydroxyphosphoribosylaminopyrimidine deaminase / 5-amino-6-(5-phosphoribosylamino)uracil reductase: ribD (MNQ95_10015).
3) 5-Amino-6-(5'-phosphoribosylamino)uracil <=> 5-Amino-6-(5'-phospho-D-ribitylamino)uracil. 5-Amino-6-(5'-phospho-D-ribitylamino)uracil + NADP+ <=> 5-Amino-6-(5'-phosphoribosylamino)uracil + NADPH + H+ (R03458, EC 1.1.1.193). Catalysed by diaminohydroxyphosphoribosylaminopyrimidine deaminase / 5-amino-6-(5-phosphoribosylamino)uracil reductase: ribD.
4) 5-Amino-6-(5'-phospho-D-ribitylamino)uracil <=> 5-Amino-6-(1-D-ribitylamino)uracil. 5-Amino-6-(5'-phospho-D-ribitylamino)uracil + H2O <=> 5-Amino-6-(1-D-ribitylamino)uracil + Orthophosphate (R07280, EC 3.1.3.104). Catalysed by FMN hydrolase / 5-amino-6-(5-phospho-D-ribitylamino)uracil phosphatase: MNQ95_08750.
5) New starting compound: D-Ribulose 5-phosphate <=> L-3,4-Dihydroxybutan-2-one 4-phosphate. D-Ribulose 5-phosphate <=> L-3,4-Dihydroxybutan-2-one 4-phosphate + Formate (R07281, EC 4.1.99.12). Catalysed by 3,4-dihydroxy 2-butanone 4-phosphate synthase / GTP cyclohydrolase II: ribB.
6) 5-Amino-6-(1-D-ribitylamino)uracil + L-3,4-Dihydroxybutan-2-one 4-phosphate <=> 6,7-Dimethyl-8-(D-ribityl)lumazine. 5-Amino-6-(1-D-ribitylamino)uracil + L-3,4-Dihydroxybutan-2-one 4-phosphate <=> 6,7-Dimethyl-8-(D-ribityl)lumazine + 2 H2O + Orthophosphate (R04457, EC 2.5.1.78). Catalysed by 6,7-dimethyl-8-ribityllumazine synthase: ribH (MNQ95_10030).
7) 6,7-Dimethyl-8-(D-ribityl)lumazine <=> Riboflavin. 2 6,7-Dimethyl-8-(D-ribityl)lumazine <=> Riboflavin + 5-Amino-6-(1-D-ribitylamino)uracil (R00066, EC 2.5.1.9). Catalysed by riboflavin synthase: MNQ95_10020.
8) Riboflavin <=> FMN. ATP + Riboflavin <=> ADP + FMN (R00549, EC 2.7.1.26). Catalysed by riboflavin kinase / FMN adenylyltransferase: MNQ95_11620.
9) FMN <=> FAD. ATP + FMN <=> Diphosphate + FAD (R00161, EC 2.7.7.2). Catalysed by riboflavin kinase / FMN adenylyltransferase: MNQ95_11620.

Reaction sequence 13 (genes listed for only part of it):
1) L-Methionine <=> S-Adenosyl-L-methionine. Orthophosphate + Diphosphate + S-Adenosyl-L-methionine <=> ATP + L-Methionine + H2O (R00177, EC 2.5.1.6). Catalysed by S-adenosylmethionine synthetase: metK (MNQ95_03460).
2) S-Adenosyl-L-methionine <=> S-Adenosylmethioninamine. S-Adenosyl-L-methionine + H+ <=> S-Adenosylmethioninamine + CO2 (R00178, EC 4.1.1.50). Catalysed by S-adenosylmethionine decarboxylase: speD (MNQ95_04760).
3) S-Adenosylmethioninamine <=> 5'-Methylthioadenosine. S-Adenosylmethioninamine + Putrescine <=> 5'-Methylthioadenosine + Spermidine (R01920, EC 2.5.1.16). Catalysed by spermidine synthase: speE (MNQ95_05645).
4) 5'-Methylthioadenosine <=> 5-Methylthio-D-ribose. Reaction R01401.
5) 5-Methylthio-D-ribose <=> S-Methyl-5-thio-D-ribose 1-phosphate. Reaction R04143.
Alternative to steps 4-5: 5'-Methylthioadenosine <=> S-Methyl-5-thio-D-ribose 1-phosphate. 5'-Methylthioadenosine + Orthophosphate <=> Adenine + S-Methyl-5-thio-D-ribose 1-phosphate (R01402, EC 2.4.2.28). Catalysed by purine-nucleoside/S-methyl-5'-thioadenosine phosphorylase / adenosine deaminase: pgeF (MNQ95_03140).
6) S-Methyl-5-thio-D-ribose 1-phosphate <=> S-Methyl-5-thio-D-ribulose 1-phosphate (R04420, EC 5.3.1.23). Catalysed by methylthioribose-1-phosphate isomerase: mtnA (MNQ95_13310).
7) S-Methyl-5-thio-D-ribulose 1-phosphate <=> 2,3-Diketo-5-methylthiopentyl-1-phosphate. S-Methyl-5-thio-D-ribulose 1-phosphate <=> 2,3-Diketo-5-methylthiopentyl-1-phosphate + H2O (R07392, EC 4.2.1.109). Catalysed by methylthioribulose-1-phosphate dehydratase: MNQ95_12905.
8) 2,3-Diketo-5-methylthiopentyl-1-phosphate <=> 2-Hydroxy-3-keto-5-methylthiopentenyl-1-phosphate. Reaction R07393.
9) 2-Hydroxy-3-keto-5-methylthiopentenyl-1-phosphate <=> 1,2-Dihydroxy-5-(methylthio)pent-1-en-3-one. Reaction R07394.
Alternative to steps 8-9: 2,3-Diketo-5-methylthiopentyl-1-phosphate <=> 1,2-Dihydroxy-5-(methylthio)pent-1-en-3-one. 2,3-Diketo-5-methylthiopentyl-1-phosphate + H2O <=> 1,2-Dihydroxy-5-(methylthio)pent-1-en-3-one + Orthophosphate (R07395, EC 3.1.3.77). Catalysed by enolase-phosphatase E1: mtnC (MNQ95_12895).
10) 1,2-Dihydroxy-5-(methylthio)pent-1-en-3-one <=> 4-Methylthio-2-oxobutanoic acid. 1,2-Dihydroxy-5-(methylthio)pent-1-en-3-one + Oxygen <=> 4-Methylthio-2-oxobutanoic acid + Formate (R07364, EC 1.13.11.54). Catalysed by 1,2-dihydroxy-3-keto-5-methylthiopentene dioxygenase: MNQ95_12900.
11) 4-Methylthio-2-oxobutanoic acid <=> L-Methionine. 4-Methylthio-2-oxobutanoic acid + L-Glutamate <=> L-Methionine + 2-Oxoglutarate (R07396, EC 2.6.1.57). Catalysed by aromatic-amino-acid transaminase: MNQ95_06395.

Reaction sequence 14:
1) L-Leucine <=> 4-Methyl-2-oxopentanoate. L-Leucine + 2-Oxoglutarate <=> 4-Methyl-2-oxopentanoate + L-Glutamate (R01090, EC 2.6.1.42). Catalysed by branched-chain amino acid aminotransferase: MNQ95_01805, MNQ95_03500.
2) 4-Methyl-2-oxopentanoate + Enzyme N6-(lipoyl)lysine => [Dihydrolipoyllysine-residue (2-methylpropanoyl)transferase] S-(3-methylbutanoyl)dihydrolipoyllysine. 4-Methyl-2-oxopentanoate + Thiamin diphosphate <=> 3-Methyl-1-hydroxybutyl-ThPP + CO2 (R07601, EC 1.2.4.4). Catalysed by 2-oxoisovalerate dehydrogenase E1 component subunit alpha: pdhA (MNQ95_09375); 2-oxoisovalerate dehydrogenase E1 component subunit beta: MNQ95_09370; 2-oxoisovalerate dehydrogenase E1 component: MNQ95_13260. Then: 3-Methyl-1-hydroxybutyl-ThPP + Enzyme N6-(lipoyl)lysine <=> [Dihydrolipoyllysine-residue (2-methylpropanoyl)transferase] S-(3-methylbutanoyl)dihydrolipoyllysine + Thiamin diphosphate (R07602, EC 1.2.4.4). Catalysed by 2-oxoisovalerate dehydrogenase E1 component subunit alpha: pdhA; 2-oxoisovalerate dehydrogenase E1 component subunit beta: MNQ95_09370; 2-oxoisovalerate dehydrogenase E1 component: MNQ95_13260.
3) [Dihydrolipoyllysine-residue (2-methylpropanoyl)transferase] S-(3-methylbutanoyl)dihydrolipoyllysine <=> 3-Methylbutanoyl-CoA + Enzyme N6-(dihydrolipoyl)lysine. 3-Methylbutanoyl-CoA + Enzyme N6-(dihydrolipoyl)lysine <=> CoA + [Dihydrolipoyllysine-residue (2-methylpropanoyl)transferase] S-(3-methylbutanoyl)dihydrolipoyllysine (R04097, EC 2.3.1.168). Catalysed by 2-oxoisovalerate dehydrogenase E2 component (dihydrolipoyl transacylase): MNQ95_09365.
4) Enzyme N6-(dihydrolipoyl)lysine <=> Enzyme N6-(lipoyl)lysine. Reaction R07618 (lpdA), as in step 6 of reaction sequence 3.
5) From the product of step 3: 3-Methylbutanoyl-CoA <=> 3-Methylcrotonyl-CoA. 3-Methylbutanoyl-CoA + FAD <=> 3-Methylcrotonyl-CoA + FADH2 (R04095, EC 1.3.8.4). Catalysed by isovaleryl-CoA dehydrogenase: MNQ95_13860.
6) 3-Methylcrotonyl-CoA <=> 3-Methylglutaconyl-CoA. ATP + 3-Methylcrotonyl-CoA + HCO3- <=> ADP + Orthophosphate + 3-Methylglutaconyl-CoA (R04138, EC 6.4.1.4). Catalysed by 3-methylcrotonyl-CoA carboxylase alpha subunit: MNQ95_13780; 3-methylcrotonyl-CoA carboxylase beta subunit: MNQ95_13820.
7) 3-Methylglutaconyl-CoA <=> (S)-3-Hydroxy-3-methylglutaryl-CoA. (S)-3-Hydroxy-3-methylglutaryl-CoA <=> 3-Methylglutaconyl-CoA + H2O (R02085, EC 4.2.1.18). Catalysed by methylglutaconyl-CoA hydratase: MNQ95_13785.
8) (S)-3-Hydroxy-3-methylglutaryl-CoA <=> Acetoacetate. (S)-3-Hydroxy-3-methylglutaryl-CoA <=> Acetyl-CoA + Acetoacetate (R01360, EC 4.1.3.4). Catalysed by hydroxymethylglutaryl-CoA lyase: MNQ95_13775.

Reaction sequence 15 (genes listed for only part of it):
1) L-Aspartate <=> 4-Phospho-L-aspartate. Reaction R00480 (thrA, MNQ95_10935), as in step 1 of reaction sequence 10.
2) 4-Phospho-L-aspartate <=> L-Aspartate 4-semialdehyde. Reaction R02291 (MNQ95_00685), as in step 2 of reaction sequence 10.
3) L-Aspartate 4-semialdehyde <=> L-Homoserine. L-Homoserine + NAD+ <=> L-Aspartate 4-semialdehyde + NADH + H+ (R01773, EC 1.1.1.3). Catalysed by homoserine dehydrogenase: MNQ95_10665; bifunctional aspartokinase / homoserine dehydrogenase 1: thrA. Alternatively: L-Homoserine + NADP+ <=> L-Aspartate 4-semialdehyde + NADPH + H+ (R01775, EC 1.1.1.3). Catalysed by homoserine dehydrogenase: MNQ95_10665; bifunctional aspartokinase / homoserine dehydrogenase 1: thrA.
4) L-Homoserine <=> O-Succinyl-L-homoserine. Succinyl-CoA + L-Homoserine <=> CoA + O-Succinyl-L-homoserine (R01777, EC 2.3.1.46). Catalysed by homoserine O-acetyltransferase/O-succinyltransferase: MNQ95_00010, MNQ95_10655.
5) O-Succinyl-L-homoserine <=> L-Cystathionine. O-Succinyl-L-homoserine + L-Cysteine <=> L-Cystathionine + Succinate (R03260, EC 2.5.1.48). Catalysed by cystathionine gamma-synthase: MNQ95_10660.
6) From the product of step 3: L-Homoserine <=> O-Phospho-L-homoserine. ATP + L-Homoserine <=> ADP + O-Phospho-L-homoserine (R01771, EC 2.7.1.39). Catalysed by homoserine kinase: MNQ95_00125.
7) O-Phospho-L-homoserine <=> L-Cystathionine. Reaction R13363.
8) L-Cystathionine <=> L-Homocysteine. L-Cystathionine + H2O <=> L-Homocysteine + Ammonia + Pyruvate (R01286, EC 4.4.1.13). Catalysed by cysteine-S-conjugate beta-lyase: MNQ95_10045.
9) L-Homocysteine <=> L-Methionine. 5-Methyltetrahydrofolate + L-Homocysteine <=> Tetrahydrofolate + L-Methionine (R00946, EC 2.1.1.13). Catalysed by 5-methyltetrahydrofolate--homocysteine methyltransferase: metH (MNQ95_12960), MNQ95_12965.

Reaction sequence 16:
1) ADP <=> dADP. dADP + Thioredoxin disulfide + H2O <=> Thioredoxin + ADP (R02017, EC 1.17.4.1). Catalysed by ribonucleoside-diphosphate reductase alpha chain: MNQ95_06290, MNQ95_08780; ribonucleoside-diphosphate reductase beta chain: MNQ95_06280.
2) dADP <=> dATP. ATP + dADP <=> ADP + dATP (R01137, EC 2.7.4.6). Catalysed by nucleoside-diphosphate kinase: ndk (MNQ95_15050).
3) New starting compound: GDP <=> dGDP. dGDP + Thioredoxin disulfide + H2O <=> GDP + Thioredoxin (R02019, EC 1.17.4.1). Catalysed by ribonucleoside-diphosphate reductase alpha chain: MNQ95_06290, MNQ95_08780; ribonucleoside-diphosphate reductase beta chain: MNQ95_06280.
4) dGDP <=> dGTP. ATP + dGDP <=> ADP + dGTP (R01857, EC 2.7.4.6). Catalysed by nucleoside-diphosphate kinase: ndk.
5) New starting compound: CDP <=> dCDP. dCDP + Thioredoxin disulfide + H2O <=> Thioredoxin + CDP (R02024, EC 1.17.4.1). Catalysed by ribonucleoside-diphosphate reductase alpha chain: MNQ95_06290, MNQ95_08780; ribonucleoside-diphosphate reductase beta chain: MNQ95_06280.
6) dCDP <=> dCTP. ATP + dCDP <=> ADP + dCTP (R02326, EC 2.7.4.6). Catalysed by nucleoside-diphosphate kinase: ndk.
7) New starting compound: UDP <=> dUDP. dUDP + Thioredoxin disulfide + H2O <=> Thioredoxin + UDP (R02018, EC 1.17.4.1). Catalysed by ribonucleoside-diphosphate reductase alpha chain: MNQ95_06290, MNQ95_08780; ribonucleoside-diphosphate reductase beta chain: MNQ95_06280.
8) dUDP <=> dUTP. ATP + dUDP <=> ADP + dUTP (R02331, EC 2.7.4.6). Catalysed by nucleoside-diphosphate kinase: ndk.

Reaction sequence 17:
1) L-Glutamate <=> N-Acetyl-L-glutamate. Acetyl-CoA + L-Glutamate <=> CoA + N-Acetyl-L-glutamate (R00259, EC 2.3.1.1). Catalysed by bifunctional N-acetylglutamate synthase/kinase: MNQ95_00255.
2) N-Acetyl-L-glutamate <=> N-Acetyl-L-glutamate 5-phosphate. ATP + N-Acetyl-L-glutamate <=> ADP + N-Acetyl-L-glutamate 5-phosphate (R02649, EC 2.7.2.8). Catalysed by bifunctional N-acetylglutamate synthase/kinase: MNQ95_00255.
3) N-Acetyl-L-glutamate 5-phosphate <=> N-Acetyl-L-glutamate 5-semialdehyde. N-Acetyl-L-glutamate 5-semialdehyde + Orthophosphate + NADP+ <=> N-Acetyl-L-glutamate 5-phosphate + NADPH + H+ (R03443, EC 1.2.1.38). Catalysed by N-acetyl-gamma-glutamyl-phosphate reductase: argC (MNQ95_00250).
4) N-Acetyl-L-glutamate 5-semialdehyde <=> N-Acetylornithine. N-Acetylornithine + 2-Oxoglutarate <=> N-Acetyl-L-glutamate 5-semialdehyde + L-Glutamate (R02283, EC 2.6.1.11). Catalysed by acetylornithine/N-succinyldiaminopimelate aminotransferase: MNQ95_03760.
5) N-Acetylornithine + Carbamoyl phosphate <=> N-Acetyl-L-citrulline. Carbamoyl phosphate + N-Acetylornithine <=> Orthophosphate + N-Acetyl-L-citrulline (R07245, EC 2.1.3.9). Catalysed by N-acetylornithine carbamoyltransferase: MNQ95_00280.
6) N-Acetyl-L-citrulline <=> L-Citrulline. N-Acetyl-L-citrulline + H2O <=> Acetate + L-Citrulline (R09107, EC 3.5.1.16). Catalysed by acetylornithine deacetylase: MNQ95_00260.
7) L-Citrulline + L-Aspartate <=> N-(L-Arginino)succinate. ATP + L-Citrulline + L-Aspartate <=> AMP + Diphosphate + N-(L-Arginino)succinate (R01954, EC 6.3.4.5). Catalysed by argininosuccinate synthase: MNQ95_00275.
8) N-(L-Arginino)succinate <=> L-Arginine + Fumarate. N-(L-Arginino)succinate <=> Fumarate + L-Arginine (R01086, EC 4.3.2.1). Catalysed by argininosuccinate lyase: argH (MNQ95_00245).

Reaction sequence 18:
1) GTP <=> Formamidopyrimidine nucleoside triphosphate. Reaction R00428 (folE, folE2), as in step 1 of reaction sequence 4.
2) Formamidopyrimidine nucleoside triphosphate <=> 2,5-Diaminopyrimidine nucleoside triphosphate. Reaction R05046 (folE, folE2), as in step 2 of reaction sequence 4.
3) 2,5-Diaminopyrimidine nucleoside triphosphate <=> 2,5-Diamino-6-(5'-triphosphoryl-3',4'-trihydroxy-2'-oxopentyl)-amino-4-oxopyrimidine. Reaction R05048 (folE, folE2), as in step 3 of reaction sequence 4.
4) 2,5-Diamino-6-(5'-triphosphoryl-3',4'-trihydroxy-2'-oxopentyl)-amino-4-oxopyrimidine <=> 7,8-Dihydroneopterin 3'-triphosphate. Reaction R04639 (folE, folE2), as in step 4 of reaction sequence 4.
5) 7,8-Dihydroneopterin 3'-triphosphate <=> 6-Carboxy-5,6,7,8-tetrahydropterin. 7,8-Dihydroneopterin 3'-triphosphate + H2O <=> 6-Carboxy-5,6,7,8-tetrahydropterin + Acetaldehyde + Triphosphate (R09959, EC 4.1.2.50). Catalysed by 6-pyruvoyltetrahydropterin/6-carboxytetrahydropterin synthase: queD (MNQ95_09610).
6) 6-Carboxy-5,6,7,8-tetrahydropterin <=> 7-Carboxy-7-carbaguanine. 6-Carboxy-5,6,7,8-tetrahydropterin <=> 7-Carboxy-7-carbaguanine + Ammonia (R10002, EC 4.3.99.3). Catalysed by 7-carboxy-7-deazaguanine synthase: queE (MNQ95_10235).
7) 7-Carboxy-7-carbaguanine <=> 7-Cyano-7-carbaguanine. 2 ATP + Ammonia + 7-Carboxy-7-carbaguanine <=> 2 AMP + 2 Diphosphate + 7-Cyano-7-carbaguanine (R09978, EC 6.3.4.20). Catalysed by 7-cyano-7-deazaguanine synthase: queC (MNQ95_10240).
8) 7-Cyano-7-carbaguanine <=> 7-Aminomethyl-7-carbaguanine. 7-Aminomethyl-7-carbaguanine + 2 NADP+ <=> 7-Cyano-7-carbaguanine + 2 NADPH + 2 H+ (R07605, EC 1.7.1.13). Catalysed by 7-cyano-7-deazaguanine reductase: queF (MNQ95_06325).

Reaction sequence 19:
1) Oxaloacetate + Propanoyl-CoA <=> 2-Methylcitrate. 2-Methylcitrate + CoA <=> Propanoyl-CoA + Oxaloacetate + H2O (R00931, EC 2.3.3.5). Catalysed by 2-methylcitrate synthase: prpC.
2) 2-Methylcitrate <=> 2-Methyl-trans-aconitate. 2-Methylcitrate <=> 2-Methyl-trans-aconitate + H2O (R11263, EC 4.2.1.117). Catalysed by 2-methylcitrate dehydratase (2-methyl-trans-aconitate forming): acnD (MNQ95_04625).
3) 2-Methyl-trans-aconitate <=> (Z)-But-2-ene-1,2,3-tricarboxylate (R11264, EC 5.3.3.-). Catalysed by 2-methylaconitate isomerase: prpF (MNQ95_04635).
4) (Z)-But-2-ene-1,2,3-tricarboxylate <=> (2S,3R)-3-Hydroxybutane-1,2,3-tricarboxylate. (2S,3R)-3-Hydroxybutane-1,2,3-tricarboxylate <=> (Z)-But-2-ene-1,2,3-tricarboxylate + H2O (R04425, EC 4.2.1.99). Catalysed by aconitate hydratase 2 / 2-methylisocitrate dehydratase: acnB; aconitate hydratase A / 2-methylisocitrate dehydratase: acnA.
5) (2S,3R)-3-Hydroxybutane-1,2,3-tricarboxylate <=> Succinate. (2S,3R)-3-Hydroxybutane-1,2,3-tricarboxylate <=> Pyruvate + Succinate (R00409, EC 4.1.3.30). Catalysed by isocitrate/methylisocitrate lyase: aceA (MNQ95_05695); methylisocitrate lyase: prpB (MNQ95_02360).
6) Succinate <=> Fumarate. Reaction R02164 (sdhA, MNQ95_15615, sdhC, sdhD), as in step 8 of reaction sequence 3.
7) Fumarate <=> (S)-Malate. Reaction R01082 (MNQ95_13185, MNQ95_13075), as in step 9 of reaction sequence 3.
8) (S)-Malate <=> Oxaloacetate. Reaction R00342 (MNQ95_02425), as in step 10 of reaction sequence 3.

Reaction sequence 20:
1) Phosphoenolpyruvate + D-Erythrose 4-phosphate <=> 2-Dehydro-3-deoxy-D-arabino-heptonate 7-phosphate. Phosphoenolpyruvate + D-Erythrose 4-phosphate + H2O <=> 2-Dehydro-3-deoxy-D-arabino-heptonate 7-phosphate + Orthophosphate (R01826, EC 2.5.1.54). Catalysed by 3-deoxy-7-phosphoheptulonate synthase: MNQ95_02450, MNQ95_04010.
2) 2-Dehydro-3-deoxy-D-arabino-heptonate 7-phosphate <=> 3-Dehydroquinate. 2-Dehydro-3-deoxy-D-arabino-heptonate 7-phosphate <=> 3-Dehydroquinate + Orthophosphate (R03083, EC 4.2.3.4). Catalysed by 3-dehydroquinate synthase: aroB (MNQ95_10720).
3) 3-Dehydroquinate <=> 3-Dehydroshikimate. 3-Dehydroquinate <=> 3-Dehydroshikimate + H2O (R03084, EC 4.2.1.10). Catalysed by 3-dehydroquinate dehydratase II: aroQ (MNQ95_04080).
4) 3-Dehydroshikimate <=> Shikimate. Shikimate + NADP+ <=> 3-Dehydroshikimate + NADPH + H+ (R02413, EC 1.1.1.25). Catalysed by shikimate dehydrogenase: aroE (MNQ95_07680).
5) Shikimate <=> Shikimate 3-phosphate. ATP + Shikimate <=> ADP + Shikimate 3-phosphate (R02412, EC 2.7.1.71). Catalysed by shikimate kinase: MNQ95_10725.
6) Shikimate 3-phosphate <=> 5-O-(1-Carboxyvinyl)-3-phosphoshikimate. Phosphoenolpyruvate + Shikimate 3-phosphate <=> Orthophosphate + 5-O-(1-Carboxyvinyl)-3-phosphoshikimate (R03460, EC 2.5.1.19). Catalysed by 3-phosphoshikimate 1-carboxyvinyltransferase: aroA (MNQ95_13360).
7) 5-O-(1-Carboxyvinyl)-3-phosphoshikimate <=> Chorismate. 5-O-(1-Carboxyvinyl)-3-phosphoshikimate <=> Chorismate + Orthophosphate (R01714, EC 4.2.3.5). Catalysed by chorismate synthase: aroC (MNQ95_00695).

Reaction sequence 21:
1) D-Fructose 6-phosphate <=> D-Glucosamine 6-phosphate. L-Glutamine + D-Fructose 6-phosphate <=> L-Glutamate + D-Glucosamine 6-phosphate (R00768, EC 2.6.1.16). Catalysed by glutamine---fructose-6-phosphate transaminase (isomerizing): MNQ95_05315, glmS (MNQ95_09540).
2) D-Glucosamine 6-phosphate <=> alpha-D-Glucosamine 1-phosphate. alpha-D-Glucosamine 1-phosphate <=> D-Glucosamine 6-phosphate (R02060, EC 5.4.2.10). Catalysed by phosphoglucosamine mutase: glmM (MNQ95_12685).
3) alpha-D-Glucosamine 1-phosphate <=> N-Acetyl-alpha-D-glucosamine 1-phosphate. Acetyl-CoA + alpha-D-Glucosamine 1-phosphate <=> CoA + N-Acetyl-alpha-D-glucosamine 1-phosphate (R05332, EC 2.3.1.157). Catalysed by bifunctional UDP-N-acetylglucosamine pyrophosphorylase / glucosamine-1-phosphate N-acetyltransferase: glmU (MNQ95_09500).

Name of this pathway: Metabolic pathways - Pseudoxanthomonas daejeonensis
KEGG pathway pdd01100
